Thiamine metabolism in Streptococcus constellatus subsp. constellatus SK53
Subsystem of AGORA 1.03 Streptococcus constellatus subsp. constellatus SK53, a genome-scale metabolic model of Streptococcus constellatus subsp. constellatus SK53. It holds 6 reactions and 7 genes.

reaction | equation | compartment | EC | gene rule | PMID
thiazole phosphate synthesis | ATP + L-cysteine + 1-deoxy-D-xylulose 5-phosphate + L-tyrosine -> 4-Hydroxy-benzyl alcohol + 4-Methyl-5-(2-phosphoethyl)-thiazole + L-alanine + AMP + CO2 + H2O + H+ + Diphosphate | cytosol | - | g.24158.CDS.516 and unknown genes and (g.24158.CDS.68 or g.24158.CDS.1580) | -
Thiamin Pyrophosphokinase (Ec 2.7.6.2) | ATP + Thiamin -> AMP + H+ + Thiamine diphosphate | cytosol | 2.7.6.2 | g.24158.CDS.427 | -
thiaminase | H2O + Thiamin -> 4-Amino-5-hydroxymethyl-2-methylpyrimidine + 4-Methyl-5-(2-hydroxyethyl)-thiazole + H+ | cytosol | 3.5.99.2 | g.24158.CDS.1154 | -
hydroxymethylpyrimidine kinase (ATP) | 4-Amino-5-hydroxymethyl-2-methylpyrimidine + ATP -> 4-Amino-2-methyl-5-phosphomethylpyrimidine + ADP + H+ | cytosol | 2.7.1.49 | g.24158.CDS.1318 | -
phosphomethylpyrimidine kinase | 4-Amino-2-methyl-5-phosphomethylpyrimidine + ATP -> 2-Methyl-4-amino-5-hydroxymethylpyrimidine diphosphate + ADP | cytosol | 2.7.4.7 | g.24158.CDS.1318 | -
thiamine-phosphate kinase | ATP + Thiamin monophosphate -> ADP + Thiamine diphosphate | cytosol | 2.7.4.16 | g.24158.CDS.1663 | -